# Degradation of aromatic compounds - Alloscardovia omnicolens AN1009
KEGG pathway aom01220
Organism: Alloscardovia omnicolens AN1009
Derived from the reference map by orthology, which does not show that the pathway is active here.
Only part of this genome's gene assignments is listed here.
Class: Pathway map

[Reactions]
* Acetaldehyde => Acetyl-CoA. Acetaldehyde + CoA + NAD+ <=> Acetyl-CoA + NADH + H+ (R00228, EC 1.2.1.10). Catalysed by acetaldehyde dehydrogenase / alcohol dehydrogenase: adhE (ABXS68_02695).
* 1-Hydroxymethylnaphthalene => 1-Naphthaldehyde. 1-Hydroxymethylnaphthalene + NAD+ <=> 1-Naphthaldehyde + NADH + H+ (R06917, EC 1.1.1.1). Catalysed by acetaldehyde dehydrogenase / alcohol dehydrogenase: adhE.
* (2-Naphthyl)methanol => 2-Naphthaldehyde. (2-Naphthyl)methanol + NAD+ <=> 2-Naphthaldehyde + NADH + H+ (R06927, EC 1.1.1.1). Catalysed by acetaldehyde dehydrogenase / alcohol dehydrogenase: adhE.
